One subsystem of EMBL GEMs Lactobacillus frumenti DSM 13145, a genome-scale metabolic model of Lactobacillus frumenti DSM 13145: 15 reactions and 19 genes.
The model file names no subsystems; reactions are grouped by the subsystem or pathway that their identifiers have in BiGG, VMH, KEGG or MetaCyc, so a group may be only a fragment of its pathway.

1. Alcohol dehydrogenase (ethanol, NADP), EC 1.1.1.1, 1.1.1.184, 1.1.1.2
   Ethanol + NADP+ <=> Acetaldehyde + H+ + NADPH  (cytosol)
   Genes: WP_057749051.1 or WP_057749129.1

2. Enolase, EC 4.2.1.11
   D-Glycerate 2-phosphate <=> H2O + Phosphoenolpyruvate  (cytosol)
   Genes: WP_057748595.1

3. Pyruvate kinase, EC 2.7.1.40
   ADP + H+ + Phosphoenolpyruvate => ATP + Pyruvate  (cytosol)
   Genes: WP_057750508.1

4. L-lactate dehydrogenase, EC 1.1.1.27
   L-Lactate + NAD+ <=> H+ + NADH + Pyruvate  (cytosol)
   Genes: WP_057750426.1

5. Pyruvate dehydrogenase, EC 2.3.1.12
   CoA + NAD+ + Pyruvate => Acetyl-CoA + CO2 + NADH  (cytosol)
   Genes: (WP_057750237.1 and WP_057750239.1 and WP_057750242.1) or (WP_057750234.1 and WP_057750237.1 and WP_057750239.1 and WP_057750242.1)

6. Glycine-cleavage complex, EC 1.8.1.4
   NAD+ + Dihydrolipolprotein => H+ + NADH + Lipoylprotein  (cytosol)
   Genes: WP_057750242.1

7. Hexokinase (D-glucose:ATP), EC 2.7.1.2
   ATP + D-Glucose => ADP + D-Glucose 6-phosphate + H+  (cytosol)
   Genes: WP_057751657.1

8. Glucose-6-phosphate isomerase, EC 5.3.1.9
   D-Glucose 6-phosphate <=> D-Fructose 6-phosphate  (cytosol)
   Genes: WP_083482716.1

9. Phosphoglycerate mutase, EC 5.4.2.12
   D-Glycerate 2-phosphate <=> 3-Phospho-D-glycerate  (cytosol)
   Genes: WP_057750185.1 or WP_057750636.1 or WP_057752675.1

10. Phosphoglycerate kinase, EC 2.7.2.3
   3-Phospho-D-glycerate + ATP <=> 3-Phospho-D-glyceroyl phosphate + ADP  (cytosol)
   Genes: WP_057748587.1

11. Glyceraldehyde-3-phosphate dehydrogenase, EC 1.2.1.59
   Glyceraldehyde 3-phosphate + NAD+ + Phosphate <=> 3-Phospho-D-glyceroyl phosphate + H+ + NADH  (cytosol)
   Genes: WP_057748584.1

12. Triose-phosphate isomerase, EC 5.3.1.1
   Dihydroxyacetone phosphate <=> Glyceraldehyde 3-phosphate  (cytosol)
   Genes: WP_057748587.1 or WP_057748592.1

13. Glycogen phosphorylase
   Glycogen + Phosphate => D-Glucose 1-phosphate  (cytosol)

14. Glucose-1-phosphate adenylyltransferase, EC 2.7.7.27
   ATP + D-Glucose 1-phosphate + H+ => ADPglucose + Diphosphate  (cytosol)
   Genes: WP_057748555.1

15. Glycogen synthase (ADPGlc), EC 2.4.1.21
   ADPglucose => ADP + Glycogen + H+  (cytosol)
   Genes: WP_057750923.1

Genes: WP_057749051.1, WP_057749129.1, WP_057748595.1, WP_057748584.1, WP_057750242.1, WP_057750923.1, WP_057748555.1, WP_057751657.1, WP_057750426.1, WP_057750237.1, WP_057750239.1, WP_057750234.1, WP_083482716.1, WP_057748587.1, WP_057750185.1, WP_057750636.1, WP_057752675.1, WP_057750508.1, WP_057748592.1

Subsystem: Glycolysis / Gluconeogenesis